Path2Models BMID000000142726: Glucosinolate biosynthesis
Organism: Streptococcus pyogenes M1 476
3 reactions and 2 genes.
The model assigns no subsystems; reactions are grouped by the KEGG pathway of their KEGG reaction, so a group may be only a fragment of its pathway. Arrows are two-way because the pipeline did not curate directions.

- 3-methyl-2-oxobutanoate + L-glutamate ⇌ L-valine zwitterion + 2-oxoglutarate in the intracellular. L-Valine:2-oxoglutarate aminotransferase (EC 2.6.1.42, 2.6.1.6), encoded by M1GAS476_0776 or M1GAS476_1591.
- 2-oxoglutarate + L-isoleucine zwitterion ⇌ (S)-3-methyl-2-oxovalerate + L-glutamate in the intracellular. L-Isoleucine:2-oxoglutarate aminotransferase (EC 2.6.1.42, 2.6.1.67), encoded by M1GAS476_0776.
- 4-methyl-2-oxopentanoate + L-glutamate ⇌ L-leucine zwitterion + 2-oxoglutarate in the intracellular. L-Leucine:2-oxoglutarate aminotransferase (EC 2.6.1.42, 2.6.1.6, 2.6.1.67), encoded by M1GAS476_0776.